bin_41 (msysbio/microbetag): Phenylalanine, tyrosine and tryptophan biosynthesis
Organism: an organism or community that the file does not name
18 reactions and 15 genes.
The model file names no subsystems; reactions are grouped by the subsystem or pathway that their identifiers have in BiGG, VMH, KEGG or MetaCyc, so a group may be only a fragment of its pathway.

- Shikimate + NADP <-> 3-Dehydroshikimate + NADPH + H+ in the cytosol. Shikimate:NADP+ 3-oxidoreductase (EC 1.1.1.25, 1.1.1.282), encoded by bin_41.peg.1837.
- 5-Dehydroquinate <-> H2O + 3-Dehydroshikimate in the cytosol. 3-Dehydroquinate hydro-lyase (EC 4.2.1.10), no gene assigned.
- D-Erythrose4-phosphate + H2O + Phosphoenolpyruvate -> DAHP + Phosphate in the cytosol. Phosphoenolpyruvate:D-erythrose-4-phosphate C-(1-carboxyvinyl)transferase (phosphate hydrolysing, 2-carboxy-2-oxoethyl-forming) (EC 2.5.1.54, 4.1.2.15), encoded by bin_41.peg.6792 and bin_41.peg.4101.
- DAHP -> Phosphate + 5-Dehydroquinate in the cytosol. 2-Dehydro-3-deoxy-D-arabino-heptonate 7-phosphate phosphate-lyase (cyclyzing) (EC 4.2.3.4), encoded by bin_41.peg.3197.
- ATP + Shikimate <-> ADP + H+ + 3-phosphoshikimate in the cytosol. ATP:shikimate 3-phosphotransferase (EC 2.7.1.71), no gene assigned.
- 3-phosphoshikimate + Phosphoenolpyruvate <-> Phosphate + 5-O--1-Carboxyvinyl-3-phosphoshikimate in the cytosol. Phosphoenolpyruvate:3-phosphoshikimate 5-O-(1-carboxyvinyl)-transferase (EC 2.5.1.19), encoded by bin_41.peg.7649.
- 5-O--1-Carboxyvinyl-3-phosphoshikimate -> Phosphate + Chorismate in the cytosol. 5-O-(1-Carboxyvinyl)-3-phosphoshikimate phosphate-lyase (chorismate-forming) (EC 4.2.3.5), encoded by bin_41.peg.637.
- Chorismate + L-Glutamine -> Anthranilate + Pyruvate + L-Glutamate + H+ in the cytosol. Chorismate pyruvate-lyase (amino-accepting) (EC 4.1.3.27), encoded by bin_41.peg.4478 and bin_41.peg.4477.
- Anthranilate + PRPP -> PPi + H+ + N-5-phosphoribosyl-anthranilate in the cytosol. N-(5-Phospho-D-ribosyl)anthranilate:pyrophosphate phosphoribosyl-transferase (EC 2.4.2.18), encoded by bin_41.peg.4475.
- N-5-phosphoribosyl-anthranilate <-> 1-(2-carboxyphenylamino)-1-deoxyribulose 5-phosphate in the cytosol. N-(5-Phospho-beta-D-ribosyl)anthranilate ketol-isomerase (EC 5.3.1.24), encoded by bin_41.peg.1438.
- 1-(2-carboxyphenylamino)-1-deoxyribulose 5-phosphate + H+ -> H2O + CO2 + Indoleglycerol phosphate in the cytosol. 1-(2-Carboxyphenylamino)-1-deoxy-D-ribulose-5-phosphate carboxy-lyase(cyclizing) (EC 4.1.1.48), encoded by bin_41.peg.1436.
- Indoleglycerol phosphate <-> Glyceraldehyde3-phosphate + indol in the cytosol. (1S,2R)-1-C-(indol-3-yl)glycerol 3-phosphate D-glyceraldehyde-3-phosphate-lyase (EC 4.1.2.8, 4.2.1.20), encoded by bin_41.peg.1439 and bin_41.peg.1442.
- L-Serine + indol -> H2O + L-Tryptophan in the cytosol. L-serine hydro-lyase (adding indole; L-tryptophan-forming) (EC 4.2.1.122, 4.2.1.20), encoded by bin_41.peg.1439 and bin_41.peg.1442.
- NH3 + Chorismate -> H2O + Pyruvate + H+ + Anthranilate in the cytosol. chorismate pyruvate-lyase (amino-accepting; anthranilate-forming) (EC 4.1.3.27), encoded by bin_41.peg.4478 and bin_41.peg.4477.
- Chorismate -> Prephenate in the cytosol. Chorismate pyruvatemutase (EC 5.4.99.5), encoded by bin_41.peg.6004 or bin_41.peg.6004.
- Prephenate + NAD -> p-hydroxyphenylpyruvate + NADH + CO2 in the cytosol. Prephenate:NAD+ oxidoreductase(decarboxylating) (EC 1.3.1.12), encoded by bin_41.peg.6256 or bin_41.peg.7649.
- H+ + Prephenate -> H2O + CO2 + Phenylpyruvate in the cytosol. prephenate hydro-lyase (decarboxylating; phenylpyruvate-forming) (EC 4.2.1.51, 4.2.1.91), encoded by bin_41.peg.6004 or bin_41.peg.6004.
- NADP + Prephenate -> NADPH + CO2 + p-hydroxyphenylpyruvate in the cytosol. Prephenate:NADP+ oxidoreductase(decarboxylating) (EC 1.3.1.13), encoded by bin_41.peg.6256.